Porphyrin metabolism - Zymomonas mobilis subsp. mobilis ATCC 10988
KEGG pathway zmm00860
Organism: Zymomonas mobilis subsp. mobilis ATCC 10988 (Prokaryotes > Bacteria > Alphaproteobacteria > Zymomonas)
Genes are placed on KEGG's reference pathway by orthology. The organism may not use every step.
Class: Metabolism > Metabolism of cofactors and vitamins

[Heme biosynthesis, plants and bacteria, glutamate => heme (module M00121, partly present)]
1. L-Glutamate => L-Glutamyl-tRNA(Glu). tRNA(Glu) + L-Glutamate + ATP <=> L-Glutamyl-tRNA(Glu) + Diphosphate + AMP (R05578, EC 6.1.1.17). Catalysed by glutamyl-tRNA synthetase: Zmob_1228, Zmob_0403.
2. L-Glutamyl-tRNA(Glu) => (S)-4-Amino-5-oxopentanoate. Reaction R04109. No gene is listed for this step.
3. (S)-4-Amino-5-oxopentanoate => 5-Aminolevulinate. Reaction R02272. No gene is listed for this step.
4. 5-Aminolevulinate => Porphobilinogen. 2 5-Aminolevulinate <=> Porphobilinogen + 2 H2O (R00036, EC 4.2.1.24). Catalysed by porphobilinogen synthase: Zmob_1287.
5. Porphobilinogen => Hydroxymethylbilane. 4 Porphobilinogen + H2O <=> Hydroxymethylbilane + 4 Ammonia (R00084, EC 2.5.1.61). Catalysed by hydroxymethylbilane synthase: Zmob_1266.
6. Hydroxymethylbilane => Uroporphyrinogen III. Hydroxymethylbilane <=> Uroporphyrinogen III + H2O (R03165, EC 4.2.1.75). Catalysed by uroporphyrinogen-III synthase: Zmob_1267.
7. Uroporphyrinogen III => Coproporphyrinogen III. Uroporphyrinogen III <=> Coproporphyrinogen III + 4 CO2 (R03197, EC 4.1.1.37). Catalysed by uroporphyrinogen decarboxylase: Zmob_1199.
8. Coproporphyrinogen III => Protoporphyrinogen IX. Coproporphyrinogen III + Oxygen <=> Protoporphyrinogen IX + 2 CO2 + 2 H2O (R03220, EC 1.3.3.3). Catalysed by coproporphyrinogen III oxidase: Zmob_0354. Alternatively: Coproporphyrinogen III + 2 S-Adenosyl-L-methionine <=> Protoporphyrinogen IX + 2 CO2 + 2 L-Methionine + 2 5'-Deoxyadenosine (R06895, EC 1.3.98.3). Catalysed by oxygen-independent coproporphyrinogen III oxidase: Zmob_1736.
9. Protoporphyrinogen IX => Protoporphyrin. Protoporphyrinogen IX + 3 Acceptor <=> Protoporphyrin + 3 Reduced acceptor (R12605, EC 1.3.99.-). Catalysed by protoporphyrinogen IX oxidase: Zmob_1200.
10. Protoporphyrin => Heme. Protoporphyrin + Fe2+ <=> Heme + 2 H+ (R00310, EC 4.98.1.1). Catalysed by protoporphyrin/coproporphyrin ferrochelatase: Zmob_0857.

[Siroheme biosynthesis, glutamyl-tRNA => siroheme (module M00846, partly present)]
1. L-Glutamyl-tRNA(Glu) => (S)-4-Amino-5-oxopentanoate. Reaction R04109. No gene is listed for this step.
2. (S)-4-Amino-5-oxopentanoate => 5-Aminolevulinate. Reaction R02272. No gene is listed for this step.
3. 5-Aminolevulinate => Porphobilinogen. Reaction R00036 (Zmob_1287), as in step 4 of module M00121.
4. Porphobilinogen => Hydroxymethylbilane. Reaction R00084 (Zmob_1266), as in step 5 of module M00121.
5. Hydroxymethylbilane => Uroporphyrinogen III. Reaction R03165 (Zmob_1267), as in step 6 of module M00121.
6. Uroporphyrinogen III => Precorrin 2. 2 S-Adenosyl-L-methionine + Uroporphyrinogen III <=> 2 S-Adenosyl-L-homocysteine + Precorrin 2 (R03194, EC 2.1.1.107). Catalysed by uroporphyrin-III C-methyltransferase / precorrin-2 dehydrogenase / sirohydrochlorin ferrochelatase: Zmob_1193; uroporphyrin-III C-methyltransferase: Zmob_0070.
7. Precorrin 2 => Sirohydrochlorin. Precorrin 2 + NAD+ <=> Sirohydrochlorin + NADH + H+ (R03947, EC 1.3.1.76). Catalysed by uroporphyrin-III C-methyltransferase / precorrin-2 dehydrogenase / sirohydrochlorin ferrochelatase: Zmob_1193.
8. Sirohydrochlorin => Siroheme. Siroheme + 2 H+ <=> Fe2+ + Sirohydrochlorin (R02864, EC 4.99.1.4). Catalysed by uroporphyrin-III C-methyltransferase / precorrin-2 dehydrogenase / sirohydrochlorin ferrochelatase: Zmob_1193.

[Further reactions]
- Hydrogenobyrinate a,c diamide => Cob(II)yrinate a,c diamide. Hydrogenobyrinate a,c diamide + Cobalt ion + ATP + H2O <=> Cob(II)yrinate a,c diamide + Orthophosphate + ADP + H+ (R05227, EC 6.6.1.2). Catalysed by cobaltochelatase CobS: Zmob_1585; cobaltochelatase CobT: Zmob_1586.
- Cob(II)yrinate a,c diamide => Adenosyl cobyrinate a,c diamide. 2 ATP + 2 Cob(II)yrinate a,c diamide + [Reduced NADPH---hemoprotein reductase] <=> 2 Triphosphate + 2 Adenosyl cobyrinate a,c diamide + [Oxidized NADPH---hemoprotein reductase] (R12184, EC 2.5.1.17). Catalysed by cob(I)alamin adenosyltransferase: Zmob_1626.
- Coproporphyrin III => Fe-coproporphyrin III. Fe-coproporphyrin III + 2 H+ <=> Coproporphyrin III + Fe2+ (R11329, EC 4.99.1.9). Catalysed by protoporphyrin/coproporphyrin ferrochelatase: Zmob_0857.
- Glycine => 5-Aminolevulinate. Succinyl-CoA + Glycine <=> 5-Aminolevulinate + CoA + CO2 (R00830, EC 2.3.1.37). Catalysed by 5-aminolevulinate synthase: Zmob_0132.
- Cob(I)yrinate a,c diamide => Adenosyl cobyrinate a,c diamide. Cob(I)yrinate a,c diamide + ATP <=> Adenosyl cobyrinate a,c diamide + Triphosphate (R05220, EC 2.5.1.17). Catalysed by cob(I)alamin adenosyltransferase: Zmob_1626.
- Uroporphyrinogen I => Coproporphyrinogen I. Uroporphyrinogen I <=> Coproporphyrinogen I + 4 CO2 (R04972, EC 4.1.1.37). Catalysed by uroporphyrinogen decarboxylase: Zmob_1199.
- Fe2+ => Fe3+. Oxygen + 4 Fe2+ + 4 H+ <=> 4 Fe3+ + 2 H2O (R00078, EC 1.16.3.1). Catalysed by bacterioferritin: Zmob_1697, Zmob_1550.
- Cob(I)alamin => Cobamide coenzyme. ATP + Cob(I)alamin <=> Triphosphate + Cobamide coenzyme (R01492, EC 2.5.1.17). Catalysed by cob(I)alamin adenosyltransferase: Zmob_1626.
- Cobinamide => Adenosyl cobinamide. ATP + Cobinamide <=> Triphosphate + Adenosyl cobinamide (R07268, EC 2.5.1.17). Catalysed by cob(I)alamin adenosyltransferase: Zmob_1626.
